Lactobacillus pentosus KCA1 (Tjmoutinho/Lactobacillus): genome-scale metabolic model of Lactiplantibacillus pentosus KCA1
File 1136177.4.xml in the GitHub repository Tjmoutinho/Lactobacillus.

The model has 1126 reactions, 1173 metabolites and 661 genes. Metabolites by compartment: cytosol 1075, extracellular 98.
The model file names no subsystems; reactions are grouped by the subsystem or pathway that their identifiers have in BiGG, VMH, KEGG or MetaCyc, so a group may be only a fragment of its pathway.

Subsystems (reactions, genes):
- Reactions with no subsystem: 286, 249
- Transport: 105, 109
- Exchange and demand reactions: 99, 0
- Purine metabolism: 48, 41
- Pyrimidine metabolism: 43, 41
- Glycolysis / Gluconeogenesis: 22, 41
- Glycine, serine and threonine metabolism: 21, 28
- Arginine and proline metabolism: 20, 15
- Porphyrin and chlorophyll metabolism: 18, 5
- Fatty acid biosynthesis: 18, 5
- Amino sugar and nucleotide sugar metabolism: 17, 21
- Cysteine and methionine metabolism: 16, 17
- Pentose and glucuronate interconversions: 16, 23
- Phenylalanine, tyrosine and tryptophan biosynthesis: 16, 16
- Galactose metabolism: 15, 18
- Histidine metabolism: 15, 15
- Pentose phosphate pathway: 15, 22
- Alanine, aspartate and glutamate metabolism: 13, 19
- Starch and sucrose metabolism: 11, 13
- Pantothenate and CoA biosynthesis: 11, 7
- Glycerophospholipid metabolism: 11, 11
- One carbon pool by folate: 11, 7
- Fructose and mannose metabolism: 10, 12
- Folate biosynthesis: 9, 7
- Terpenoid backbone biosynthesis: 9, 11
- Pyruvate metabolism: 9, 16
- Propanoate metabolism: 8, 13
- Riboflavin metabolism: 8, 6
- Thiamine metabolism: 8, 7
- Nicotinate and nicotinamide metabolism: 8, 9
- Peptidoglycan biosynthesis: 7, 5
- Lysine biosynthesis: 7, 4
- Vitamin B6 metabolism: 7, 4
- Glyoxylate and dicarboxylate metabolism: 7, 7
- Naphthalene degradation: 7, 7
- Ubiquinone and other terpenoid-quinone biosynthesis: 7, 9
- Primary bile acid biosynthesis: 6, 4
- Valine, leucine and isoleucine biosynthesis: 6, 4
- Anthocyanin biosynthesis: 6, 1
- Sphingolipid metabolism: 5, 6
- Glycerolipid metabolism: 4, 11
- Streptomycin biosynthesis: 4, 5
- Atrazine degradation: 4, 3
- Geraniol degradation: 4, 2
- Steroid biosynthesis: 4, 1
- Retinol metabolism: 4, 7
- Carbon fixation in photosynthetic organisms: 4, 8
- Glutathione metabolism: 4, 4
- Methane metabolism: 3, 5
- Phenylalanine metabolism: 3, 4
- Phosphonate and phosphinate metabolism: 3, 3
- Lysine degradation: 3, 2
- Aminobenzoate degradation: 3, 2
- Valine, leucine and isoleucine degradation: 3, 1
- superpathway of chorismate metabolism: 3, 2
- Drug metabolism - cytochrome P450: 3, 6
- Tryptophan metabolism: 3, 2
- D-Glutamine and D-glutamate metabolism: 3, 3
- Limonene and pinene degradation: 2, 1
- beta-Alanine metabolism: 2, 2
- Ascorbate and aldarate metabolism: 2, 2
- Taurine and hypotaurine metabolism: 2, 3
- Inositol phosphate metabolism: 2, 1
- Arachidonic acid metabolism: 2, 1
- Ether lipid metabolism: 2, 1
- Polycyclic aromatic hydrocarbon degradation: 2, 1
- Chloroalkane and chloroalkene degradation: 2, 6
- Fatty Acid Degradation: 2, 6
- D-Alanine metabolism: 2, 1
- Citrate cycle (TCA cycle): 2, 2
- Carotenoid biosynthesis: 2, 2
- Glycosphingolipid biosynthesis - ganglio series: 2, 4
- Benzoate degradation: 2, 3
- Zeatin biosynthesis: 2, 1
- Drug metabolism - other enzymes: 2, 2
- Tyrosine metabolism: 2, 9
- glycine betaine biosynthesis IV (from glycine): 2, 0
- S-adenosyl-L-methionine cycle I: 1, 1
- superpathway of purines degradation in plants: 1, 1
- homospermidine biosynthesis: 1, 1
- superpathway of (Kdo)2-lipid A biosynthesis: 1, 1
- (aminomethyl)phosphonate degradation: 1, 1
- Tropane, piperidine and pyridine alkaloid biosynthesis: 1, 1
- 2-deoxy-D-glucose 6-phosphate degradation: 1, 2
- pyruvate fermentation to opines: 1, 1
- L-proline biosynthesis II (from arginine): 1, 3
- poly(ribitol phosphate) wall teichoic acid biosynthesis I (B. subtilis): 1, 1
- fructan biosynthesis: 1, 2
- glycerol degradation I: 1, 4
- citrate lyase activation: 1, 1
- Clavulanic acid biosynthesis: 1, 2
- Synthesis and degradation of ketone bodies: 1, 1
- Lipoic acid metabolism: 1, 2
- succinoglycan biosynthesis: 1, 2
- Flavone and flavonol biosynthesis: 1, 1
- Butanoate metabolism: 1, 2
- rubber biosynthesis: 1, 1
- Nitrogen metabolism: 1, 1
- sophoraflavanone G biosynthesis: 1, 1
- glycerol degradation V: 1, 3
- heterolactic fermentation: 1, 2
- ATP biosynthesis: 1, 4
- Lipopolysaccharide biosynthesis: 1, 1
- superpathway of methylglyoxal degradation: 1, 2
- aerobic respiration I (cytochrome c): 1, 2
- dibenzothiophene desulfurization: 1, 2
- lactose degradation II: 1, 3
- Cyanoamino acid metabolism: 1, 1
- ophiobolin F biosynthesis: 1, 3
- Metabolism of xenobiotics by cytochrome P450: 1, 6
- L-methionine salvage from L-homocysteine: 1, 1
- L-lysine biosynthesis V: 1, 1
- Sesquiterpenoid and triterpenoid biosynthesis: 1, 1
- Styrene degradation: 1, 1
- C5-Branched dibasic acid metabolism: 1, 1
- sedoheptulose bisphosphate bypass: 1, 3
- pentose phosphate pathway (oxidative branch) I: 1, 1
- superpathway of pentose and pentitol degradation: 1, 1
- superpathway of ergosterol biosynthesis I: 1, 0
- L-leucine degradation I: 1, 0
- enterobacterial common antigen biosynthesis: 1, 0
- L-isoleucine degradation I: 1, 0

Biomass reaction GramPositiveBiomass auto biomass: 41.2914 ATP + 0.00793966 NAD + 0.00793966 NADP + 0.00793966 CoA + 0.00793966 FAD + 0.00793966 Pyridoxal phosphate + 0.00793966 S-Adenosyl-L-methionine + 0.261005 L-Glutamate + 0.00793966 Heme + 0.00793966 Mn2+ + 0.409331 Glycine + 0.00793966 Zn2+ + 0.267561 L-Alanine + 0.0424026 GTP + 0.323695 L-Lysine + 0.148326 L-Aspartate + 0.00793966 GSH + 0.00793966 Sulfate + 0.193398 L-Arginine + 0.0261242 CTP + 0.261005 L-Glutamine + 0.216753 L-Serine + 0.00793966 TPP + 0.00793966 Cu2+ + 0.113498 L-Methionine + 0.0282247 UTP + 0.00793966 Ca2+ + 0.0544956 L-Tryptophan + 0.176189 L-Phenylalanine + 41.257 H+ + 0.11104 L-Tyrosine + 0.056954 L-Cysteine + 0.00793966 Tetrahydrofolate + 0.00793966 Cl- + 0.34746 L-Leucine + 0.0144342 dATP + 0.00793966 Putrescine + 0.0819482 L-Histidine + 0.161028 L-Proline + 0.148326 L-Asparagine + 0.00793966 Co2+ + 0.307716 L-Valine + 0.186842 L-Threonine + 0.00793966 Calomide + 0.00793966 10-Formyltetrahydrofolate + 0.00793966 K+ + 0.00793966 Riboflavin + 0.0124402 dGTP + 0.00793966 Mg + 0.00793966 Spermidine + 0.270429 L-Isoleucine + 0.00793966 5-Methyltetrahydrofolate + 0.0124402 dCTP + 0.0144342 TTP + 0.00793966 Siroheme + 0.00180606 Bactoprenyl diphosphate + 0.00793966 Fe2+ + 0.00793966 fe3 + 0.00180606 tcam + 0.00793966 ACP + 0.00793966 2-Demethylmenaquinone 8 + 0.00793966 Menaquinone 8 + 0.00858713 phosphatidylethanolamine dioctadecanoyl + 0.00858713 Phosphatidylglycerol dioctadecanoyl + 0.00793966 Ubiquinone-8 + 0.00180606 Peptidoglycan polymer (n subunits) + 0.00180606 glycerol teichoic acid (n=45), linked, unsubstituted + 0.00180606 glycerol teichoic acid (n=45), linked, D-ala substituted + 0.00180606 glycerol teichoic acid (n=45), linked, glucose substituted + 0.00858713 Diisoheptadecanoylphosphatidylethanolamine + 0.00858713 Dianteisoheptadecanoylphosphatidylethanolamine + 0.00858713 Diisoheptadecanoylphosphatidylglycerol + 0.00858713 Dianteisoheptadecanoylphosphatidylglycerol + 0.00180606 Stearoyllipoteichoic acid (n=24), linked, unsubstituted + 0.00180606 Isoheptadecanoyllipoteichoic acid (n=24), linked, unsubstituted + 0.00180606 Anteisoheptadecanoyllipoteichoic acid (n=24), linked, unsubstituted + 0.00180606 Stearoyllipoteichoic acid (n=24), linked, glucose substituted + 0.00180606 Isoheptadecanoyllipoteichoic acid (n=24), linked, glucose substituted + 0.00180606 Anteisoheptadecanoyllipoteichoic acid (n=24), linked, glucose substituted + 0.00180606 Stearoyllipoteichoic acid (n=24), linked, N-acetyl-D-glucosamine + 0.00180606 Isoheptadecanoyllipoteichoic acid (n=24), linked, N-acetyl-D-glucosamine + 0.00180606 Anteisoheptadecanoyllipoteichoic acid (n=24), linked, N-acetyl-D-glucosamine + 0.00180606 Stearoyllipoteichoic acid (n=24), linked, D-alanine substituted + 0.00180606 Isoheptadecanoyllipoteichoic acid (n=24), linked, D-alanine substituted + 0.00180606 Anteisoheptadecanoyllipoteichoic acid (n=24), linked, D-alanine substituted + 0.00858713 Stearoylcardiolipin (B. subtilis) + 0.00858713 Isoheptadecanoylcardiolipin (B. subtilis) + 0.00858713 Anteisoheptadecanoylcardiolipin (B. subtilis) + Protein biosynthesis + DNA replication + RNA transcription => 45.354 H2O + 41.257 ADP + 41.2491 Phosphate + 0.184895 PPi + 0.00793966 Dimethylbenzimidazole + 0.00793966 Cobinamide + Biomass + 0.00793966 apo-ACP + 0.00722423 Peptidoglycan polymer (n-1 subunits)